One subsystem of AGORA2 Cutibacterium acnes HL086PA1, a genome-scale metabolic model of Cutibacterium acnes HL086PA1, version 2.01: 18 reactions and 16 genes.

reaction | equation | compartment | EC | gene rule | PMID
1-deoxy-D-xylulose 5-phosphate synthase | Glyceraldehyde 3-phosphate + H+ + Pyruvate -> CO2 + 1-deoxy-D-xylulose 5-phosphate | cytosol | 4.1.3.37 | 765093.3.1792.peg | -
1-deoxy-D-xylulose reductoisomerase, reversible | 1-deoxy-D-xylulose 5-phosphate + H+ + NADPH <-> 2-C-methyl-D-erythritol 4-phosphate + NADP+ | cytosol | 1.1.1.267 | HMPREF9591_RS09170 or WP_002535311.1 | -
2-C-methyl-D-erythritol 4-phosphate cytidylyltransferase | 2-C-methyl-D-erythritol 4-phosphate + CTP + H+ -> 4-(cytidine 5-diphospho)-2-C-methyl-D-erythritol + Diphosphate | cytosol | 2.7.7.60 | WP_002517178.1 or HMPREF9591_RS10655 | -
4-(cytidine 5-diphospho)-2-C-methyl-D-erythritol kinase | 4-(cytidine 5-diphospho)-2-C-methyl-D-erythritol + ATP -> 2-phospho-4-(cytidine 5-diphospho)-2-C-methyl-D-erythritol + ADP + H+ | cytosol | 2.7.1.148 | HMPREF9591_RS09830 | -
2-C-methyl-D-erythritol 2,4-cyclodiphosphate synthase | 2-phospho-4-(cytidine 5-diphospho)-2-C-methyl-D-erythritol -> 2-C-methyl-D-erythritol 2,4-cyclodiphosphate + CMP | cytosol | 4.6.1.12 | HMPREF9591_RS10650 or WP_002518734.1 | -
2C-methyl-D-erythritol 2,4 cyclodiphosphate dehydratase | 2-C-methyl-D-erythritol 2,4-cyclodiphosphate + NADH -> 1-hydroxy-2-methyl-2-(E)-butenyl 4-diphosphate + H2O + NAD+ | cytosol | 1.17.7.1 | HMPREF9591_RS09190 | -
1-hydroxy-2-methyl-2-(E)-butenyl 4-diphosphate reductase (dmpp) | 1-hydroxy-2-methyl-2-(E)-butenyl 4-diphosphate + H+ + NADH -> Dimethylallyl diphosphate + H2O + NAD+ | cytosol | 1.17.1.2 | HMPREF9591_RS05435 or WP_002526177.1 | -
4-hydroxy-3-methylbut-2-enyl diphosphate reductase (NADP), reversible | 1-hydroxy-2-methyl-2-(E)-butenyl 4-diphosphate + H+ + NADPH <-> Dimethylallyl diphosphate + H2O + NADP+ | cytosol | 1.17.1.2 | HMPREF9591_RS05435 or WP_002526177.1 | -
dimethylallyl-diphosphate:leachianone-G 2-dimethylallyltransferase | Dimethylallyl diphosphate + Leachianone G <-> Diphosphate + Sophoraflavanone G | cytosol | - | HMPREF9591_RS03365 | -
dimethylallyl-diphosphate:naringenin 8-dimethylallyltransferase | Dimethylallyl diphosphate + Naringenin <-> Flavaprenin + Diphosphate | cytosol | - | WP_002515366.1 or HMPREF9591_RS01310 | -
1-hydroxy-2-methyl-2-(E)-butenyl 4-diphosphate reductase (ipdp) | 1-hydroxy-2-methyl-2-(E)-butenyl 4-diphosphate + H+ + NADH -> H2O + Isopentenyl diphosphate + NAD+ | cytosol | 1.17.1.2 | HMPREF9591_RS05435 or WP_002526177.1 | -
geranylgeranyltranstransferase | 2-trans,6-trans,10-trans-geranylgeranyl diphosphate(3-) + Isopentenyl diphosphate -> all-trans-Pentaprenyl diphosphate + Diphosphate | cytosol | 2.5.1.81 | HMPREF9591_RS01175 | -
trans-pentaprenyltranstransferase | Isopentenyl diphosphate + all-trans-Pentaprenyl diphosphate -> all-trans-Hexaprenyl diphosphate + Diphosphate | cytosol | 2.5.1.90 | HMPREF9591_RS01175 | -
trans-hexaprenyltranstransferase | all-trans-Hexaprenyl diphosphate + Isopentenyl diphosphate -> all-trans-Heptaprenyl diphosphate + Diphosphate | cytosol | 2.5.1.30 | HMPREF9591_RS01175 | -
all-trans-Heptaprenyltransferase | all-trans-Heptaprenyl diphosphate + Isopentenyl diphosphate -> all-trans-Octaprenyl diphosphate + Diphosphate | cytosol | 2.5.1.90 | HMPREF9591_RS01175 | -
All-trans-Octaprenyltransferase | Isopentenyl diphosphate + all-trans-Octaprenyl diphosphate -> all-trans-Nonaprenyl diphosphate; solanesyl diphosphate + Diphosphate | cytosol | - | HMPREF9591_RS01175 | -
isopentenyl-diphosphateNAD(P)+ oxidoreductase | 1-hydroxy-2-methyl-2-(E)-butenyl 4-diphosphate + H+ + NADPH -> H2O + Isopentenyl diphosphate + NADP+ | cytosol | 1.17.1.2 | WP_002526177.1 or HMPREF9591_RS05435 | -
S-prenyl-L-cysteine:oxygen oxidoreductase | H2O + O2 + Prenyl-L-cysteine -> L-cysteine + Hydrogen peroxide + Prenal | cytosol | - | WP_002535613.1 | -

Subsystem: Terpenoid backbone biosynthesis